community_ESG (SophiaSantos/DesignOptimizationMicrobialCommunities), a genome-scale metabolic model of an organism or community that the file does not name: subsystems with one or two reactions
The model file names no subsystems; reactions are grouped by the subsystem or pathway that their identifiers have in BiGG, VMH, KEGG or MetaCyc, so a group may be only a fragment of its pathway.

Methane metabolism
1. D-arabino-Hex-3-ulose 6-phosphate <=> D-Fructose 6-phosphate (damyloliticus) (R05339__cytop_damyloliticus)
   D-arabino-Hex-3-ulose 6-phosphate (damyloliticus) <-> D-Fructose 6-phosphate (damyloliticus)  (cytoplasmic (damyloliticus))

Thiamine metabolism
1. 2-[(2R,5Z)-2-Carboxy-4-methylthiazol-5(2H)-ylidene]ethyl phosphate => 2-(2-Carboxy-4-methylthiazol-5-yl)ethyl phosphate (sazorense) (R09977__cytop_sazorense)
   2-[(2R,5Z)-2-Carboxy-4-methylthiazol-5(2H)-ylidene]ethyl phosphate (sazorense) -> 2-(2-Carboxy-4-methylthiazol-5-yl)ethyl phosphate (sazorense)  (cytoplasmic (sazorense))